One subsystem of BiGGr 562_15193, a genome-scale metabolic model of Escherichia coli (genome 562.15193): 52 reactions and 103 genes.

1. glycerol-3-phosphate dehydrogenase (ubiquinone-8)
   sn-glycerol 3-phosphate(2-) + ubiquinone-8 => glycerone phosphate(2-) + ubiquinol-8  (cytosol)
   Genes: (EGCKKBID_01240 and EGCKKBID_01239 and EGCKKBID_01238) or EGCKKBID_02425

2. gamma-butyrobetainyl-CoA: carnitine CoA transferase, EC 2.8.3.21
   gamma-butyrobetainyl-CoA(3-) + (R)-carnitine <=> (R)-carnitinyl-CoA(3-) + 4-(trimethylammonio)butanoate  (cytosol)
   Genes: EGCKKBID_03577

3. crotonobetainyl-CoA: carnitine CoA transferase, EC 2.8.3.21
   (R)-carnitine + (E)-4-(trimethylammonio)but-2-enoyl-CoA(3-) <=> (R)-carnitinyl-CoA(3-) + (E)-4-(trimethylammonio)but-2-enoate  (cytosol)
   Genes: EGCKKBID_03577

4. Carnityl-CoA dehydratse, EC 4.2.1.149
   (R)-carnitinyl-CoA(3-) <=> (E)-4-(trimethylammonio)but-2-enoyl-CoA(3-) + water  (cytosol)
   Genes: EGCKKBID_03575

5. carnitine-CoA racemase, EC 5.1.1
   (R)-carnitinyl-CoA(3-) <=> (S)-carnitinyl-CoA(3-)  (cytosol)
   Genes: EGCKKBID_03575

6. Crotonobetaine-CoA Ligase
   ATP(4-) + coenzyme A(4-) + (E)-4-(trimethylammonio)but-2-enoate => ADP(3-) + (E)-4-(trimethylammonio)but-2-enoyl-CoA(3-) + hydrogenphosphate  (cytosol)
   Genes: EGCKKBID_03576

7. ATP synthase (four protons for one ATP) (periplasm), EC 3.6.3.14
   ADP(3-) [cytosol] + 4 hydron [periplasm] + hydrogenphosphate [cytosol] <=> ATP(4-) [cytosol] + water [cytosol] + 3 hydron [cytosol]
   Genes: (EGCKKBID_02756 and (EGCKKBID_02748 and EGCKKBID_02750 and EGCKKBID_02752 and EGCKKBID_02751 and EGCKKBID_02749) and (EGCKKBID_02755 and EGCKKBID_02753 and EGCKKBID_02754)) or ((EGCKKBID_02748 and EGCKKBID_02750 and EGCKKBID_02752 and EGCKKBID_02751 and EGCKKBID_02749) and (EGCKKBID_02755 and EGCKKBID_02753 and EGCKKBID_02754))

8. polyphosphate kinase
   ATP(4-) + diphosphate(3-) => ADP(3-) + triphosphate(4-)  (cytosol)
   Genes: EGCKKBID_01530

9. polyphosphate kinase
   ATP(4-) + hydrogenphosphate => ADP(3-) + diphosphate(3-)  (cytosol)
   Genes: EGCKKBID_01530

10. D-Carnitine-CoA Ligase
   ATP(4-) + coenzyme A(4-) + (S)-carnitine => ADP(3-) + (S)-carnitinyl-CoA(3-) + hydrogenphosphate  (cytosol)
   Genes: EGCKKBID_03576

11. Carnitine-CoA Ligase
   ATP(4-) + coenzyme A(4-) + (R)-carnitine => ADP(3-) + (R)-carnitinyl-CoA(3-) + hydrogenphosphate  (cytosol)
   Genes: EGCKKBID_03576

12. NADH dehydrogenase (demethylmenaquinone-8 & 0 protons)
   2-demethylmenaquinone-8 + hydron + NADH(2-) => 2-demethylmenaquinol-8 + NAD(1-)  (cytosol)
   Genes: EGCKKBID_04693 or EGCKKBID_04595 or EGCKKBID_03585 or EGCKKBID_02730

13. Trimethylamine N-oxide reductase (demethylmenaquinol 8)
   2-demethylmenaquinol-8 + hydron + trimethylamine N-oxide => 2-demethylmenaquinone-8 + water + trimethylammonium  (cytosol)
   Genes: EGCKKBID_04451 and EGCKKBID_04452 and EGCKKBID_04450

14. glycerol-3-phosphate dehydrogenase (demethylmenaquinone-8), EC 1.1.99.5
   2-demethylmenaquinone-8 + sn-glycerol 3-phosphate(2-) => 2-demethylmenaquinol-8 + glycerone phosphate(2-)  (cytosol)
   Genes: EGCKKBID_01240 and EGCKKBID_01239 and EGCKKBID_01238

15. Dimethyl sulfoxide reductase (Demethylmenaquinol 8)
   2-demethylmenaquinol-8 + dimethyl sulfoxide => 2-demethylmenaquinone-8 + dimethyl sulfide + water  (cytosol)
   Genes: EGCKKBID_04451 and EGCKKBID_04452 and EGCKKBID_04450

16. NADPH Quinone Reductase (2-Demethylmenaquinone-8)
   2-demethylmenaquinone-8 + hydron + NADPH(4-) => 2-demethylmenaquinol-8 + NADP(3-)  (cytosol)
   Genes: EGCKKBID_02034

17. Trimethylamine N-oxide reductase (demethylmenaquinol 8) (periplasm)
   2-demethylmenaquinol-8 [cytosol] + hydron [periplasm] + trimethylamine N-oxide [periplasm] => 2-demethylmenaquinone-8 [cytosol] + water [periplasm] + trimethylammonium [periplasm]
   Genes: (EGCKKBID_04589 and EGCKKBID_04588) or (EGCKKBID_00778 and EGCKKBID_00779)

18. Hydrogenase (Demethylmenaquinone-8: 2 protons) (periplasm), EC 1.18.99.1
   2-demethylmenaquinone-8 [cytosol] + dihydrogen [cytosol] + 2 hydron [cytosol] => 2-demethylmenaquinol-8 [cytosol] + 2 hydron [periplasm]
   Genes: (EGCKKBID_04573 and EGCKKBID_04574 and EGCKKBID_04572) or (EGCKKBID_01996 and EGCKKBID_01999 and EGCKKBID_01998 and EGCKKBID_01997)

19. Dimethyl sulfoxide reductase (Demethylmenaquinol 8) (periplasm)
   2-demethylmenaquinol-8 [cytosol] + dimethyl sulfoxide [periplasm] => 2-demethylmenaquinone-8 [cytosol] + dimethyl sulfide [periplasm] + water [periplasm]
   Genes: EGCKKBID_00778 and EGCKKBID_00779

20. NADH dehydrogenase (demethylmenaquinone-8 & 3 protons) (periplasm), EC 1.6.5.3
   2-demethylmenaquinone-8 [cytosol] + 4 hydron [cytosol] + NADH(2-) [cytosol] => 2-demethylmenaquinol-8 [cytosol] + 3 hydron [periplasm] + NAD(1-) [cytosol]
   Genes: EGCKKBID_01274 and EGCKKBID_01272 and EGCKKBID_01279 and EGCKKBID_01277 and EGCKKBID_01273 and EGCKKBID_01283 and EGCKKBID_01271 and EGCKKBID_01282 and EGCKKBID_01278 and EGCKKBID_01276 and EGCKKBID_01281 and EGCKKBID_01275 and EGCKKBID_01280

21. NAD(P) transhydrogenase (periplasm), EC 1.6.1.1
   2 hydron [periplasm] + NADH(2-) [cytosol] + NADP(3-) [cytosol] => 2 hydron [cytosol] + NAD(1-) [cytosol] + NADPH(4-) [cytosol]
   Genes: EGCKKBID_00511 and EGCKKBID_00512

22. NADH dehydrogenase (menaquinone-8 & 0 protons)
   hydron + menaquinone-8 + NADH(2-) => menaquinol-8 + NAD(1-)  (cytosol)
   Genes: EGCKKBID_04693 or EGCKKBID_02730 or EGCKKBID_03585 or EGCKKBID_04595

23. Dimethyl sulfoxide reductase (Menaquinol 8)
   dimethyl sulfoxide + menaquinol-8 => dimethyl sulfide + water + menaquinone-8  (cytosol)
   Genes: (EGCKKBID_00498 and EGCKKBID_00499 and EGCKKBID_00497 and EGCKKBID_00495) or (EGCKKBID_04451 and EGCKKBID_04452 and EGCKKBID_04450)

24. glycerol-3-phosphate dehydrogenase (menaquinone-8)
   sn-glycerol 3-phosphate(2-) + menaquinone-8 => glycerone phosphate(2-) + menaquinol-8  (cytosol)
   Genes: EGCKKBID_01240 and EGCKKBID_01239 and EGCKKBID_01238

25. Trimethylamine N-oxide reductase (menaquinol 8)
   hydron + menaquinol-8 + trimethylamine N-oxide => water + menaquinone-8 + trimethylammonium  (cytosol)
   Genes: (EGCKKBID_04451 and EGCKKBID_04452 and EGCKKBID_04450) or (EGCKKBID_00498 and EGCKKBID_00499 and EGCKKBID_00497 and EGCKKBID_00495)

26. Hydrogenase (menaquinone8: 2 protons) (periplasm)
   dihydrogen [cytosol] + 2 hydron [cytosol] + menaquinone-8 [cytosol] => 2 hydron [periplasm] + menaquinol-8 [cytosol]
   Genes: (EGCKKBID_04573 and EGCKKBID_04574 and EGCKKBID_04572) or (EGCKKBID_01996 and EGCKKBID_01999 and EGCKKBID_01998 and EGCKKBID_01997)

27. Trimethylamine N-oxide reductase (menaquinol 8) (periplasm)
   hydron [periplasm] + menaquinol-8 [cytosol] + trimethylamine N-oxide [periplasm] => water [periplasm] + menaquinone-8 [cytosol] + trimethylammonium [periplasm]
   Genes: (EGCKKBID_04589 and EGCKKBID_04588) or (EGCKKBID_00778 and EGCKKBID_00779)

28. L-Lactate dehydrogenase (menaquinone), EC 1.1.2.3
   (S)-lactate + menaquinone-8 => menaquinol-8 + pyruvate  (cytosol)
   Genes: (EGCKKBID_03863 and EGCKKBID_03865 and EGCKKBID_03864) or EGCKKBID_02617

29. Nitrate reductase (Menaquinol-8) (periplasm)
   2 hydron [cytosol] + menaquinol-8 [cytosol] + nitrate [cytosol] => water [cytosol] + 2 hydron [periplasm] + menaquinone-8 [cytosol] + nitrite [cytosol]
   Genes: (EGCKKBID_00431 and EGCKKBID_00432 and EGCKKBID_00430 and EGCKKBID_00429) or (EGCKKBID_04883 and EGCKKBID_04886 and EGCKKBID_04885 and EGCKKBID_04884)

30. NADPH Quinone Reductase (Menaquinone-8)
   hydron + menaquinone-8 + NADPH(4-) => menaquinol-8 + NADP(3-)  (cytosol)
   Genes: EGCKKBID_02034

31. Dimethyl sulfoxide reductase (Menaquinol 8) (periplasm)
   dimethyl sulfoxide [periplasm] + menaquinol-8 [cytosol] => dimethyl sulfide [periplasm] + water [periplasm] + menaquinone-8 [cytosol]
   Genes: EGCKKBID_00778 and EGCKKBID_00779

32. NADH dehydrogenase (menaquinone-8 & 3 protons) (periplasm), EC 1.6.5.3
   4 hydron [cytosol] + menaquinone-8 [cytosol] + NADH(2-) [cytosol] => 3 hydron [periplasm] + menaquinol-8 [cytosol] + NAD(1-) [cytosol]
   Genes: EGCKKBID_01274 and EGCKKBID_01272 and EGCKKBID_01279 and EGCKKBID_01277 and EGCKKBID_01273 and EGCKKBID_01283 and EGCKKBID_01271 and EGCKKBID_01282 and EGCKKBID_01278 and EGCKKBID_01276 and EGCKKBID_01281 and EGCKKBID_01275 and EGCKKBID_01280

33. cytochrome oxidase bd (menaquinol-8: 2 protons) (periplasm)
   2 hydron [cytosol] + menaquinol-8 [cytosol] + 0.5 dioxygen [cytosol] => water [cytosol] + 2 hydron [periplasm] + menaquinone-8 [cytosol]
   Genes: EGCKKBID_04578 and EGCKKBID_04579

34. Formate Dehydrogenase (menaquinone-8) (periplasm)
   formate [periplasm] + 2 hydron [cytosol] + menaquinone-8 [cytosol] => carbon dioxide [periplasm] + hydron [periplasm] + menaquinol-8 [cytosol]
   Genes: (EGCKKBID_00435 and EGCKKBID_00438 and EGCKKBID_00437) or (EGCKKBID_02928 and EGCKKBID_02930 and EGCKKBID_02927)

35. quinol monooxygenase (menaquinol 8)
   menaquinol-8 + 2 dioxygen => 2 hydron + menaquinone-8 + 2 superoxide  (cytosol)
   Genes: EGCKKBID_02035

36. Thioredoxin reductase (NADPH)
   Oxidized thioredoxin + hydron + NADPH(4-) => Reduced thioredoxin + NADP(3-)  (cytosol)
   Genes: (EGCKKBID_04393 and EGCKKBID_02793) or (EGCKKBID_01609 and EGCKKBID_04393)

37. nitrite Reductase (NADH), EC 1.7.1.15, 1.7.1.4
   5 hydron + 3 NADH(2-) + nitrite => 2 water + 3 NAD(1-) + ammonium  (cytosol)
   Genes: EGCKKBID_02372 and EGCKKBID_02371

38. NAD transhydrogenase, EC 1.6.1.1, 1.6.1.2, 1.6.1.3
   NAD(1-) + NADPH(4-) => NADH(2-) + NADP(3-)  (cytosol)
   Genes: EGCKKBID_02996

39. NADH dehydrogenase (ubiquinone-8 )
   hydron + NADH(2-) + ubiquinone-8 => NAD(1-) + ubiquinol-8  (cytosol)
   Genes: EGCKKBID_04693 or EGCKKBID_03585 or EGCKKBID_02730 or EGCKKBID_04595

40. NADH dehydrogenase (ubiquinone-8 & 3 protons) (periplasm), EC 1.6.5.3
   4 hydron [cytosol] + NADH(2-) [cytosol] + ubiquinone-8 [cytosol] => 3 hydron [periplasm] + NAD(1-) [cytosol] + ubiquinol-8 [cytosol]
   Genes: EGCKKBID_01274 and EGCKKBID_01272 and EGCKKBID_01279 and EGCKKBID_01277 and EGCKKBID_01273 and EGCKKBID_01283 and EGCKKBID_01271 and EGCKKBID_01282 and EGCKKBID_01278 and EGCKKBID_01276 and EGCKKBID_01281 and EGCKKBID_01275 and EGCKKBID_01280

41. cytochrome oxidase bd (ubiquinol-8: 2 protons) (periplasm)
   2 hydron [cytosol] + 0.5 dioxygen [cytosol] + ubiquinol-8 [cytosol] => water [cytosol] + 2 hydron [periplasm] + ubiquinone-8 [cytosol]
   Genes: (EGCKKBID_04578 and EGCKKBID_04579) or (EGCKKBID_04257 and EGCKKBID_04256 and EGCKKBID_04258)

42. NADPH Quinone Reductase (Ubiquinone-8)
   hydron + NADPH(4-) + ubiquinone-8 => NADP(3-) + ubiquinol-8  (cytosol)
   Genes: EGCKKBID_02034

43. Nitrate reductase (Ubiquinol-8) (periplasm)
   2 hydron [cytosol] + nitrate [cytosol] + ubiquinol-8 [cytosol] => water [cytosol] + 2 hydron [periplasm] + nitrite [cytosol] + ubiquinone-8 [cytosol]
   Genes: (EGCKKBID_00431 and EGCKKBID_00432 and EGCKKBID_00430 and EGCKKBID_00429) or (EGCKKBID_04883 and EGCKKBID_04886 and EGCKKBID_04885 and EGCKKBID_04884)

44. hydrogenase (ubiquinone-8: 2 protons) (periplasm)
   dihydrogen [cytosol] + 2 hydron [cytosol] + ubiquinone-8 [cytosol] => 2 hydron [periplasm] + ubiquinol-8 [cytosol]
   Genes: (EGCKKBID_04573 and EGCKKBID_04574 and EGCKKBID_04572) or (EGCKKBID_01996 and EGCKKBID_01999 and EGCKKBID_01998 and EGCKKBID_01997) or (EGCKKBID_01711 and EGCKKBID_01712 and EGCKKBID_01713 and EGCKKBID_01709 and EGCKKBID_01710 and EGCKKBID_01708)

45. cytochrome oxidase bo3 (ubiquinol-8: 4 protons) (periplasm)
   4 hydron [cytosol] + 0.5 dioxygen [cytosol] + ubiquinol-8 [cytosol] => water [cytosol] + 4 hydron [periplasm] + ubiquinone-8 [cytosol]
   Genes: EGCKKBID_03975 and EGCKKBID_03974 and EGCKKBID_03972 and EGCKKBID_03973

46. formate dehydrogenase (quinone-8) (periplasm)
   formate [periplasm] + 2 hydron [cytosol] + ubiquinone-8 [cytosol] => carbon dioxide [periplasm] + hydron [periplasm] + ubiquinol-8 [cytosol]
   Genes: (EGCKKBID_02928 and EGCKKBID_02930 and EGCKKBID_02927) or (EGCKKBID_00435 and EGCKKBID_00438 and EGCKKBID_00437)

47. pyruvate oxidase
   water + pyruvate + ubiquinone-8 => acetate + carbon dioxide + ubiquinol-8  (cytosol)
   Genes: EGCKKBID_04376

48. Glucose dehydrogenase (ubiquinone-8 as acceptor) (periplasm)
   D-glucopyranose [periplasm] + water [periplasm] + ubiquinone-8 [cytosol] => D-gluconate [periplasm] + hydron [periplasm] + ubiquinol-8 [cytosol]
   Genes: EGCKKBID_03669 or EGCKKBID_04360

49. L-Lactate dehydrogenase (ubiquinone), EC 1.1.2.3
   (S)-lactate + ubiquinone-8 => pyruvate + ubiquinol-8  (cytosol)
   Genes: (EGCKKBID_03865 and EGCKKBID_03863 and EGCKKBID_03864) or EGCKKBID_02617

50. D-lactate dehydrogenase
   (R)-lactate + ubiquinone-8 => pyruvate + ubiquinol-8  (cytosol)
   Genes: EGCKKBID_01133

51. quinol monooxygenase (Ubiquinol-8)
   2 dioxygen + ubiquinol-8 => 2 hydron + 2 superoxide + ubiquinone-8  (cytosol)
   Genes: EGCKKBID_02035

52. succinate dehydrogenase (irreversible)
   ubiquinone-8 + succinate(2-) => fumarate(2-) + ubiquinol-8  (cytosol)
   Genes: EGCKKBID_04244 and EGCKKBID_04245 and EGCKKBID_04246 and EGCKKBID_04247

Subsystem: Oxidative Phosphorylation